MegaModel for ASV00081 from 2 GCFs (ModelSEED/ProjectNotebooks): genome-scale metabolic model of an organism or community that the file does not name
File ASV00081;seqs=422495;samples=841.xml in the GitHub repository ModelSEED/ProjectNotebooks.

The model has 937 reactions, 947 metabolites and 554 genes. Metabolites by compartment: cytosol 787, extracellular space 80, periplasm 80.
The model file names no subsystems; reactions are grouped by the subsystem or pathway that their identifiers have in BiGG, VMH, KEGG or MetaCyc, so a group may be only a fragment of its pathway.

Subsystems (reactions, genes):
- Glycerophospholipid metabolism: 97, 15
- Exchange/demand reaction: 85, 99
- Transport, periplasmatic: 64, 0
- Fatty acid synthesis: 63, 12
- Cofactor and Prosthetic Group Biosynthesis: 56, 48
- Transport, Outer Membrane Porin: 45, 0
- Nucleotide Salvage Pathway: 43, 20
- Cell Envelope Biosynthesis: 42, 38
- Transport, Inner Membrane: 35, 0
- Alternate Carbon Metabolism: 34, 48
- Lipopolysaccharide Biosynthesis / Recycling: 27, 10
- Cell wall biosynthesis: 23, 7
- Purine and Pyrimidine Biosynthesis: 20, 20
- Glycolysis / Gluconeogenesis: 18, 28
- Valine, leucine, and isoleucine metabolism: 15, 10
- Arginine and proline metabolism: 15, 18
- Peptide metabolism: 15, 3
- Histidine metabolism: 13, 12
- Tyrosine, Tryptophan, and Phenylalanine Metabolism: 13, 15
- Pyrimidine synthesis: 12, 2
- Folate Metabolism: 11, 10
- Pentose phosphate pathway: 10, 17
- Pyruvate metabolism: 8, 12
- Alanine and Aspartate Metabolism: 7, 8
- Threonine and Lysine Metabolism: 7, 8
- Oxidative Phosphorylation: 7, 4
- Transport, Outer Membrane: 6, 0
- Reactions with no subsystem: 6, 13
- Inorganic Ion Transport and Metabolism: 6, 0
- Methionine and cysteine metabolism: 5, 5
- Methionine Metabolism: 5, 6
- Terpenoid backbone biosynthesis: 5, 2
- Citric Acid Cycle: 5, 5
- Glycine and Serine Metabolism: 5, 6
- Glutamate metabolism: 5, 5
- Starch and sucrose metabolism: 4, 24
- Lipopolysaccharide biosynthesis: 4, 6
- Nucleotide interconversion: 4, 6
- NAD Metabolism: 4, 5
- Aminosugar metabolism: 3, 3
- Membrane Lipid Metabolism: 3, 7
- Nucleotide Metabolism: 3, 5
- Cysteine Metabolism: 3, 5
- Glycine, serine, alanine, and threonine metabolism: 3, 4
- COA SYNTHESIS: 3, 4
- Galactose metabolism: 3, 2
- Methylglyoxal Metabolism: 3, 3
- Transport: 3, 0
- TETRAHYDROBIOPTERIN METABOLISM: 3, 1
- Purine catabolism: 2, 3
- Propanoate metabolism: 2, 5
- Aminosugars metabolism: 2, 8
- Plant polysaccharide degradation: 2, 1
- Respiration: 2, 0
- Butanoate metabolism: 2, 2
- Folate biosynthesis: 2, 2
- Fructose and mannose metabolism: 2, 2
- Purine synthesis: 2, 3
- Transport, extracellular: 2, 3
- Central Metabolism: 2, 3
- Anaplerotic Reactions: 2, 2
- Inositol phosphate metabolism: 2, 1
- Valine, leucine and isoleucine degradation: 2, 0
- Peptidoglycan Metabolism: 2, 2
- Vitamin B6 metabolism: 2, 2
- ROS Detoxification: 2, 2
- Aminobenzoate degradation: 1, 2
- Energy Production and Conversion: 1, 2
- Amino Acid Metabolism: 1, 2
- UREA CYCLE: 1, 1
- Urea cycle/amino group metabolism: 1, 1
- Methane metabolism: 1, 1
- Purine metabolism: 1, 1
- Fatty acid activation: 1, 3
- Porphyrin and chlorophyll metabolism: 1, 1
- Glycine, serine and threonine metabolism: 1, 1
- One carbon pool by folate: 1, 3
- Alternate Carbon and Nitrogen source, Dipeptide Metabolism: 1, 3
- Glutathione metabolism: 1, 0
- Riboflavin metabolism: 1, 1
- Teichoic acid biosynthesis: 1, 0
- Amino acids and related molecules: 1, 1
- Phenylalanine metabolism: 1, 4
- Nucleotides and nucleic acids: 1, 1
- Vitamin B2 metabolism: 1, 1
- CoA Biosynthesis: 1, 1
- Pentose and glucuronate interconversions: 1, 1
- Cofactor and Prosthetic Group Metabolism: 1, 3
- Sulfur metabolism: 1, 1
- Pyrimidine metabolism: 1, 2